porphyrin and chlorophyll metabolism in an organism or community that the file does not name
Subsystem of Model Exported from COBRA Toolbox (emilpaulitz/PCM), a genome-scale metabolic model of an organism or community that the file does not name. It holds 59 reactions and 27 genes.

1. coproporphyrinogen III oxidase d0, EC 1.3.3.3
   O2, oxygen + 2 H+, proton + Coproporphyrinogen_III → 2 H2O, water + Protoporphyrinogen_IX + 2 CO2, carbon dioxide  (chloroplast)
   Genes: ATws_4_1G12430

2. Mg-protoporphyrin IX magnesio-lyase d0, EC 6.6.1.1
   H2O, water + Adenosine 5-triphosphate + Magnesium_cation + Protoporphyrin → Adenosine 5-diphosphate + Orthophosphate + 3 H+, proton + Magnesium_protoporphyrin  (chloroplast)
   Genes: ATws_4_1G17450 and ATws_4_4G26050 and ATws_4_5G21380

3. Mg-protoporphyrin_IX_magnesio-lyase_d0 (reversible), EC 6.6.1.1
   Adenosine 5-diphosphate + Orthophosphate + 3 H+, proton + Magnesium_protoporphyrin → H2O, water + Adenosine 5-triphosphate + Magnesium_cation + Protoporphyrin  (chloroplast)
   Genes: ATws_4_1G17450 and ATws_4_4G26050 and ATws_4_5G21380

4. Mg-protoporphyrin IX magnesio-lyase d0, EC 6.6.1.1
   H2O, water + Adenosine 5-triphosphate + Magnesium_cation + Protoporphyrin → Adenosine 5-diphosphate + Orthophosphate + 3 H+, proton + Magnesium_protoporphyrin  (chloroplast)
   Genes: ATws_4_1G17450 and ATws_4_5G21380 and ATws_4_5G44850

5. Mg-protoporphyrin_IX_magnesio-lyase_d0 (reversible), EC 6.6.1.1
   Adenosine 5-diphosphate + Orthophosphate + 3 H+, proton + Magnesium_protoporphyrin → H2O, water + Adenosine 5-triphosphate + Magnesium_cation + Protoporphyrin  (chloroplast)
   Genes: ATws_4_1G17450 and ATws_4_5G21380 and ATws_4_5G44850

6. Fe(II):oxygen oxidoreductase; (reversible)
   2 H2O, water + 4 Fe3+ → O2, oxygen + 4 H+, proton + 4 Fe2+  (chloroplast)
   Genes: ATws_4_2G38850

7. coproporphyrinogen III oxidase d0, EC 1.3.3.3
   O2, oxygen + 2 H+, proton + Coproporphyrinogen_III → 2 H2O, water + Protoporphyrinogen_IX + 2 CO2, carbon dioxide  (chloroplast)
   Genes: ATws_4_4G13810

8. Fe(II):oxygen oxidoreductase; (reversible)
   2 H2O, water + 4 Fe3+ → O2, oxygen + 4 H+, proton + 4 Fe2+  (chloroplast)
   Genes: ATws_4_3G19930

9. magnesium-protoporphyrin IX monomethyl ester (oxidative) cyclase, EC 1.14.13.81
   Nicotinamide adenine dinucleotide phosphate - reduced + O2, oxygen + H+, proton + Magnesium protoporphyrin monomethyl ester → H2O, water + Nicotinamide adenine dinucleotide phosphate + 13(1)-Hydroxy-magnesium-protoporphyrin IX 13-monomethyl ester  (chloroplast)
   Genes: ATws_4_3G52080

10. Fe(II):oxygen oxidoreductase; (reversible)
   2 H2O, water + 4 Fe3+ → O2, oxygen + 4 H+, proton + 4 Fe2+  (chloroplast)
   Genes: ATws_4_3G51270

11. magnesium-protoporphyrin IX monomethyl ester (oxidative) cyclase, EC 1.14.13.81
   Nicotinamide adenine dinucleotide phosphate - reduced + O2, oxygen + H+, proton + 13(1)-Hydroxy-magnesium-protoporphyrin IX 13-monomethyl ester → 2 H2O, water + Nicotinamide adenine dinucleotide phosphate + 13(1)-Oxo-magnesium-protoporphyrin IX 13-monomethyl ester  (chloroplast)
   Genes: ATws_4_3G52080

12. Fe(II):oxygen oxidoreductase; (reversible)
   2 H2O, water + 4 Fe3+ → O2, oxygen + 4 H+, proton + 4 Fe2+  (chloroplast)
   Genes: ATws_4_5G10580

13. magnesium-protoporphyrin IX monomethyl ester (oxidative) cyclase, EC 1.14.13.81
   Nicotinamide adenine dinucleotide phosphate - reduced + O2, oxygen + 13(1)-Oxo-magnesium-protoporphyrin IX 13-monomethyl ester → 2 H2O, water + Nicotinamide adenine dinucleotide phosphate + Divinylprotochlorophyllide  (chloroplast)
   Genes: ATws_4_3G52080

14. uroporphyrinogen I synthetase d0, EC 2.5.1.61
   H2O, water + 4 Porphobilinogen → Hydroxymethylbilane + 4 Ammonia  (chloroplast)
   Genes: ATws_4_5G16940

15. URO-synthase_d0, EC 4.2.1.75
   Hydroxymethylbilane → H2O, water + Uroporphyrinogen_III  (chloroplast)
   Genes: ATws_4_2G25740

16. URO-synthase_d0 (reversible), EC 4.2.1.75
   H2O, water + Uroporphyrinogen_III → Hydroxymethylbilane  (chloroplast)
   Genes: ATws_4_2G25740

17. uroporphyrinogen III decarboxylase d0, EC 4.1.1.37
   4 H+, proton + Uroporphyrinogen_III → Coproporphyrinogen_III + 4 CO2, carbon dioxide  (chloroplast)
   Genes: ATws_4_2G39060

18. uroporphyrinogen III decarboxylase d0, EC 4.1.1.37
   4 H+, proton + Uroporphyrinogen_III → Coproporphyrinogen_III + 4 CO2, carbon dioxide  (chloroplast)
   Genes: ATws_4_3G23990

19. chlorophyllide-a:NADP+ 7,8-oxidoreductase (reversible), EC 1.3.1.33
   Nicotinamide adenine dinucleotide phosphate - reduced + 3 H+, proton + Divinylprotochlorophyllide → Nicotinamide adenine dinucleotide phosphate + Divinyl chlorophyllide a  (chloroplast)
   Genes: ATws_4_4G34660

20. chlorophyllide-a:NADP+ oxidoreductase, EC 1.3.1.75
   Nicotinamide adenine dinucleotide phosphate - reduced + Divinyl chlorophyllide a → Nicotinamide adenine dinucleotide phosphate + H+, proton + Chlorophyllide a  (chloroplast)
   Genes: ATws_4_5G26170

21. chlorophyllide_b_reductase_d0 (reversible), EC 1.1.1.294
   Nicotinamide adenine dinucleotide - reduced + H+, proton + Chlorophyllide_b → 7(1)-Hydroxychlorophyllide_a + Nicotinamide adenine dinucleotide  (chloroplast)
   Genes: ATws_4_5G13700

22. chlorophyllide b reductase d0, EC 1.1.1.294
   7(1)-Hydroxychlorophyllide_a + Nicotinamide adenine dinucleotide → Nicotinamide adenine dinucleotide - reduced + H+, proton + Chlorophyllide_b  (chloroplast)
   Genes: ATws_4_5G13700

23. chlorophyllide_b_reductase_d0 (reversible), EC 1.1.1.294
   Nicotinamide adenine dinucleotide phosphate - reduced + H+, proton + Chlorophyllide_b → Nicotinamide adenine dinucleotide phosphate + 7(1)-Hydroxychlorophyllide_a  (chloroplast)
   Genes: ATws_4_5G13700

24. chlorophyllide b reductase d0, EC 1.1.1.294
   Nicotinamide adenine dinucleotide phosphate + 7(1)-Hydroxychlorophyllide_a → Nicotinamide adenine dinucleotide phosphate - reduced + H+, proton + Chlorophyllide_b  (chloroplast)
   Genes: ATws_4_5G13700

25. chlorophyll synthase, EC 2.5.1.62
   H+, proton + Chlorophyllide a + [PR010401] Phytyl_diphosphate → Diphosphate, Pyrophosphate + [PR010401] Chlorophyll_a  (chloroplast)
   Genes: ATws_4_3G47100

26. chlorophyll synthase (reversible), EC 2.5.1.62
   Diphosphate, Pyrophosphate + [PR010401] Chlorophyll_a → H+, proton + Chlorophyllide a + [PR010401] Phytyl_diphosphate  (chloroplast)
   Genes: ATws_4_3G47100

27. chlorophyll synthase, EC 2.5.1.62
   2 H+, proton + [PR010401] Phytyl_diphosphate + Chlorophyllide_b → Diphosphate, Pyrophosphate + [PR010401] Chlorophyll_b  (chloroplast)
   Genes: ATws_4_3G47100

28. chlorophyll synthase (reversible), EC 2.5.1.62
   Diphosphate, Pyrophosphate + [PR010401] Chlorophyll_b → 2 H+, proton + [PR010401] Phytyl_diphosphate + Chlorophyllide_b  (chloroplast)
   Genes: ATws_4_3G47100

29. Fe(II):oxygen oxidoreductase;
   O2, oxygen + 4 H+, proton + 4 Fe2+ → 2 H2O, water + 4 Fe3+  (chloroplast)
   Genes: ATws_4_2G38850

30. Fe(II):oxygen oxidoreductase;
   O2, oxygen + 4 H+, proton + 4 Fe2+ → 2 H2O, water + 4 Fe3+  (chloroplast)
   Genes: ATws_4_3G19930

31. Fe(II):oxygen oxidoreductase;
   O2, oxygen + 4 H+, proton + 4 Fe2+ → 2 H2O, water + 4 Fe3+  (chloroplast)
   Genes: ATws_4_3G51270

32. Fe(II):oxygen oxidoreductase;
   O2, oxygen + 4 H+, proton + 4 Fe2+ → 2 H2O, water + 4 Fe3+  (chloroplast)
   Genes: ATws_4_5G10580

33. protoheme ferro-lyase (protoporphyrin-forming) (reversible)
   Heme + 2 H+, proton → Protoporphyrin + Fe2+  (chloroplast)
   Genes: ATws_4_5G32550

34. protoheme ferro-lyase (protoporphyrin-forming)
   Protoporphyrin + Fe2+ → Heme + 2 H+, proton  (chloroplast)
   Genes: ATws_4_5G32550

35. Chlorophyllide-a:NADP+ 7,8-oxidoreductase (reversible), EC 1.3.1.33
   Nicotinamide adenine dinucleotide phosphate - reduced + H+, proton + Protochlorophyllide → Nicotinamide adenine dinucleotide phosphate + Chlorophyllide a  (chloroplast)
   Genes: ATws_4_4G34660

36. Chlorophyllide-a:NADP+ 7,8-oxidoreductase, EC 1.3.1.33
   Nicotinamide adenine dinucleotide phosphate + Chlorophyllide a → Nicotinamide adenine dinucleotide phosphate - reduced + H+, proton + Protochlorophyllide  (chloroplast)
   Genes: ATws_4_4G34660

37. Chlorophyllide-a:NADP+ 7,8-oxidoreductase (reversible), EC 1.3.1.33
   Nicotinamide adenine dinucleotide phosphate - reduced + H+, proton + Protochlorophyllide → Nicotinamide adenine dinucleotide phosphate + Chlorophyllide a  (chloroplast)
   Genes: ATws_4_5G52780

38. Chlorophyllide-a:NADP+ 7,8-oxidoreductase, EC 1.3.1.33
   Nicotinamide adenine dinucleotide phosphate + Chlorophyllide a → Nicotinamide adenine dinucleotide phosphate - reduced + H+, proton + Protochlorophyllide  (chloroplast)
   Genes: ATws_4_5G52780

39. L-glutamate-semialdehyde: NADP+ oxidoreductase(L-glutamyl-tRNA(Glu)-forming), EC 1.2.1.70
   Nicotinamide adenine dinucleotide phosphate - reduced + H+, proton + L-Glutamyl-tRNA(Glu) → Nicotinamide adenine dinucleotide phosphate + S-4-Amino-5-oxopentanoate + tRNA(Glu)  (chloroplast)

40. (S)-4-Amino-5-oxopentanoate 4,5-aminomutase, EC 5.4.3.8
   S-4-Amino-5-oxopentanoate → 5-Aminolevulinate  (chloroplast)
   Genes: ATws_4_3G44110

41. porphobilinogen synthase, EC 4.2.1.24
   2 5-Aminolevulinate → 2 H2O, water + H+, proton + Porphobilinogen  (chloroplast)
   Genes: ATws_4_1G62700

42. chlorophyllide-a:NADP+ oxidoreductase (reversible), EC 1.3.1.75
   Nicotinamide adenine dinucleotide phosphate + H+, proton + Chlorophyllide a → Nicotinamide adenine dinucleotide phosphate - reduced + Divinyl chlorophyllide a  (chloroplast)
   Genes: ATws_4_5G26170

43. chlorophyllide-a:NADP+ 7,8-oxidoreductase, EC 1.3.1.33
   Nicotinamide adenine dinucleotide phosphate + Divinyl chlorophyllide a → Nicotinamide adenine dinucleotide phosphate - reduced + 3 H+, proton + Divinylprotochlorophyllide  (chloroplast)
   Genes: ATws_4_4G34660

44. chlorophyllide-a:NADP+ 7,8-oxidoreductase (reversible), EC 1.3.1.33
   Nicotinamide adenine dinucleotide phosphate - reduced + 3 H+, proton + Divinylprotochlorophyllide → Nicotinamide adenine dinucleotide phosphate + Divinyl chlorophyllide a  (chloroplast)
   Genes: ATws_4_5G52780

45. chlorophyllide-a:NADP+ 7,8-oxidoreductase, EC 1.3.1.33
   Nicotinamide adenine dinucleotide phosphate + Divinyl chlorophyllide a → Nicotinamide adenine dinucleotide phosphate - reduced + 3 H+, proton + Divinylprotochlorophyllide  (chloroplast)
   Genes: ATws_4_5G52780

46. chlorophyllide-a:NADP+ oxidoreductase, EC 1.3.1.75
   Nicotinamide adenine dinucleotide phosphate - reduced + H+, proton + Divinylprotochlorophyllide → Nicotinamide adenine dinucleotide phosphate + Protochlorophyllide  (chloroplast)
   Genes: ATws_4_5G26170

47. chlorophyllide-a,NADPH:oxygen 7(1)-oxidoreductase (hydroxylating), EC 1.14.13.122
   Nicotinamide adenine dinucleotide phosphate - reduced + O2, oxygen + H+, proton + Chlorophyllide a → H2O, water + Nicotinamide adenine dinucleotide phosphate + 7(1)-Hydroxychlorophyllide_a  (chloroplast)
   Genes: ATws_4_1G43050

48. 7(1)-hydroxychlorophyllide-a,NADPH:oxygen 7(1)-oxidoreductase, EC 1.14.13.122
   Nicotinamide adenine dinucleotide phosphate - reduced + O2, oxygen + H+, proton + 7(1)-Hydroxychlorophyllide_a → 2 H2O, water + Nicotinamide adenine dinucleotide phosphate + Chlorophyllide_b  (chloroplast)
   Genes: ATws_4_1G43050

49. chlorophyllide-a oxygenase, EC 1.14.13.122
   2 Nicotinamide adenine dinucleotide phosphate - reduced + 2 O2, oxygen + 2 H+, proton + Chlorophyllide a → 3 H2O, water + 2 Nicotinamide adenine dinucleotide phosphate + Chlorophyllide_b  (chloroplast)
   Genes: ATws_4_1G43050

50. (S)-4-Amino-5-oxopentanoate 4,5-aminomutase, EC 5.4.3.8
   S-4-Amino-5-oxopentanoate → 5-Aminolevulinate  (chloroplast)
   Genes: ATws_4_5G61910

51. L-glutamate-semialdehyde: NADP+ oxidoreductase(L-glutamyl-tRNA(Glu)-forming) (reversible), EC 1.2.1.70
   Nicotinamide adenine dinucleotide phosphate + S-4-Amino-5-oxopentanoate + tRNA(Glu) → Nicotinamide adenine dinucleotide phosphate - reduced + H+, proton + L-Glutamyl-tRNA(Glu)  (chloroplast)

52. glutamate-tRNA synthetase, EC 6.1.1.17
   Adenosine 5-triphosphate + Glutamate + tRNA(Glu) → Adenosine 5-monophosphate + Diphosphate, Pyrophosphate + L-Glutamyl-tRNA(Glu)  (chloroplast)

53. chlorophyllide_b_reductase_d0 (reversible), EC 1.1.1.294
   Nicotinamide adenine dinucleotide - reduced + [PR010401] Chlorophyll_b → 7(1)-Hydroxychlorophyll_a + Nicotinamide adenine dinucleotide  (chloroplast)
   Genes: ATws_4_5G13700

54. chlorophyllide b reductase d0, EC 1.1.1.294
   7(1)-Hydroxychlorophyll_a + Nicotinamide adenine dinucleotide → Nicotinamide adenine dinucleotide - reduced + [PR010401] Chlorophyll_b  (chloroplast)
   Genes: ATws_4_5G13700

55. chlorophyllide_b_reductase_d0 (reversible), EC 1.1.1.294
   Nicotinamide adenine dinucleotide phosphate - reduced + [PR010401] Chlorophyll_b → Nicotinamide adenine dinucleotide phosphate + 7(1)-Hydroxychlorophyll_a  (chloroplast)
   Genes: ATws_4_5G13700

56. chlorophyllide b reductase d0, EC 1.1.1.294
   Nicotinamide adenine dinucleotide phosphate + 7(1)-Hydroxychlorophyll_a → Nicotinamide adenine dinucleotide phosphate - reduced + [PR010401] Chlorophyll_b  (chloroplast)
   Genes: ATws_4_5G13700

57. protoporphyrinogen-IX:oxygen oxidoreductase, EC 1.3.3.4
   3 O2, oxygen + Protoporphyrinogen_IX → 3 Hydrogen peroxide + Protoporphyrin  (chloroplast)
   Genes: ATws_4_4G12190

58. S-adenosyl-L-methionine:magnesium-protoporphyrin-IX O-methyltransferase, EC 2.1.1.11
   Magnesium_protoporphyrin + S-Adenosylmethionine → Magnesium protoporphyrin monomethyl ester + Adenosylhomocysteine  (chloroplast)
   Genes: ATws_4_4G32240

59. S-adenosyl-L-methionine:magnesium-protoporphyrin-IX O-methyltransferase (reversible), EC 2.1.1.11
   Magnesium protoporphyrin monomethyl ester + Adenosylhomocysteine → Magnesium_protoporphyrin + S-Adenosylmethionine  (chloroplast)
   Genes: ATws_4_4G32240